One subsystem of filtered-Reactions.tbl (DriesClose/Validation-PaRMMoSaHN), a genome-scale metabolic model of an organism or community that the file does not name: 17 reactions and 2 genes.

1. ATP:2'-deoxy-5-hydroxymethylcytidine-5'-diphosphate phosphotransferase, EC 2.7.4.6
   ATP + 2'-Deoxy-5-hydroxymethylcytidine-5'-diphosphate ⇌ ADP + 2'-Deoxy-5-hydroxymethylcytidine-5'-triphosphate  (cytosol)
   Genes: BPNJPA_00845
   KEGG R00139; MetaNetX MNXR106405

2. ATP:UDP phosphotransferase, EC 2.7.4.6
   ATP + UDP ⇌ ADP + UTP  (cytosol)
   Genes: BPNJPA_00845
   KEGG R00156; MetaNetX MNXR101935

3. ATP:GDP phosphotransferase, EC 2.7.4.6
   ATP + GDP ⇌ ADP + GTP  (cytosol)
   Genes: BPNJPA_00845
   KEGG R00330; MetaNetX MNXR96119

4. ATP:nucleoside-diphosphate phosphotransferase, EC 2.7.4.6
   ATP + NDP ⇌ ADP + NTP  (cytosol)
   Genes: BPNJPA_00845
   KEGG R00331; MetaNetX MNXR106478

5. ATP:CDP phosphotransferase, EC 2.7.4.6
   ATP + CDP ⇌ ADP + CTP  (cytosol)
   Genes: BPNJPA_00845
   KEGG R00570; MetaNetX MNXR101936

6. ATP:IDP phosphotransferase, EC 2.7.4.6
   ATP + IDP ⇌ ADP + ITP  (cytosol)
   Genes: BPNJPA_00845
   KEGG R00722; MetaNetX MNXR101941

7. ATP:dTDP phosphotransferase, EC 2.7.4.6
   ATP + dTDP ⇌ ADP + TTP  (cytosol)
   Genes: BPNJPA_00845
   KEGG R02093; MetaNetX MNXR101937

8. ATP:dIDP phosphotransferase, EC 2.7.4.6
   ATP + dIDP ⇌ ADP + dITP  (cytosol)
   Genes: BPNJPA_00845
   KEGG R03530; MetaNetX MNXR101934

9. ATP:dADP phosphotransferase, EC 2.7.4.6
   ATP + dADP ⇌ ADP + dATP  (cytosol)
   Genes: BPNJPA_00845
   KEGG R01137; MetaNetX MNXR101940

10. ATP:dGDP phosphotransferase, EC 2.7.4.6
   ATP + dGDP ⇌ ADP + dGTP  (cytosol)
   Genes: BPNJPA_00845
   KEGG R01857; MetaNetX MNXR96118

11. ATP:dCDP phosphotransferase, EC 2.7.4.6
   ATP + dCDP ⇌ ADP + dCTP  (cytosol)
   Genes: BPNJPA_00845
   KEGG R02326; MetaNetX MNXR101939

12. ATP:dUDP phosphotransferase, EC 2.7.4.6
   ATP + dUDP ⇌ ADP + dUTP  (cytosol)
   Genes: BPNJPA_00845
   KEGG R02331; MetaNetX MNXR101938

13. 2'-Deoxyadenosine 5'-diphosphate:oxidized-thioredoxin 2'-oxidoreductase, EC 1.17.4.1
   ADP + trdrd → H2O + dADP + trdox  (cytosol)
   Genes: BPNJPA_00670
   KEGG R02017; MetaNetX MNXR104060

14. 2'-Deoxyribonucleoside diphosphate:oxidized-thioredoxin 2'-oxidoreductase, EC 1.17.4.1
   H2O + trdox + 2'-Deoxyribonucleoside diphosphate ⇌ trdrd + Ribonucleoside diphosphate  (cytosol)
   Genes: BPNJPA_00670
   KEGG R04294; MetaNetX MNXR108790

15. 2'-Deoxyguanosine 5'-diphosphate:oxidized-thioredoxin 2'-oxidoreductase, EC 1.17.4.1
   GDP + trdrd → H2O + dGDP + trdox  (cytosol)
   Genes: BPNJPA_00670
   KEGG R02019; MetaNetX MNXR104062

16. 2'-Deoxyuridine 5'-diphosphate:oxidized-thioredoxin 2'-oxidoreductase, EC 1.17.4.1
   UDP + trdrd → H2O + dUDP + trdox  (cytosol)
   Genes: BPNJPA_00670
   KEGG R02018; MetaNetX MNXR104066

17. 2'-Deoxycytidine diphosphate:oxidized-thioredoxin 2'-oxidoreductase, EC 1.17.4.1
   CDP + trdrd → H2O + dCDP + trdox  (cytosol)
   Genes: BPNJPA_00670
   KEGG R02024; MetaNetX MNXR104064

Genes: BPNJPA_00845, BPNJPA_00670

Subsystem: pyrimidine deoxyribonucleotides biosynthesis from CTP